Pathway: Secondary bile acid biosynthesis - Rhodococcus sp. DMU1
KEGG pathway rhdm00121
Organism: Rhodococcus sp. DMU1 (Prokaryotes > Bacteria > Actinomycetota > Rhodococcus)
Derived from the reference map by orthology, which does not show that the pathway is active here.
Only part of this genome's gene assignments is listed here.
Class: Metabolism > Lipid metabolism

Genes
- HFP48_21720: choloylglycine hydrolase family protein [K01442; EC 3.5.1.24]
